One subsystem of DF (cumbof/muODE), a genome-scale metabolic model of an organism or community that the file does not name: 17 reactions and 1 gene.

1. NAD+ phosphohydrolase, EC 3.6.1.23, 3.6.1.9
   H2O + NAD => 2 H+ + AMP + Nicotinamide ribonucleotide  (cytosol)
   Genes: CP102279_1_1598

2. FAD nucleotidohydrolase, EC 3.6.1.23, 3.6.1.9
   H2O + FAD => 2 H+ + AMP + FMN  (cytosol)
   Genes: CP102279_1_1598

3. UDP-glucose glucophosphohydrolase, EC 3.6.1.23, 3.6.1.9
   H2O + UDP-glucose => 2 H+ + UMP + Glucose-1-phosphate  (cytosol)
   Genes: CP102279_1_1598

4. GTP diphosphohydrolase (diphosphate-forming), EC 3.6.1.23, 3.6.1.9
   H2O + GTP => PPi + 2 H+ + GMP  (cytosol)
   Genes: CP102279_1_1598

5. 3'-phosphoadenylyl-sulfate sulfohydrolase, EC 3.6.1.23, 3.6.1.9
   H2O + 3-phosphoadenylylsulfate => 2 H+ + Adenosine 3-5-bisphosphate + Sulfate  (cytosol)
   Genes: CP102279_1_1598

6. Uridine triphosphate pyrophosphohydrolase, EC 3.6.1.23, 3.6.1.9
   H2O + UTP => PPi + 2 H+ + UMP  (cytosol)
   Genes: CP102279_1_1598

7. Inosine 5'-triphosphate pyrophosphohydrolase, EC 3.6.1.23, 3.6.1.9
   H2O + ITP => PPi + 2 H+ + IMP  (cytosol)
   Genes: CP102279_1_1598

8. dCDP nucleotidohydrolase, EC 3.6.1.9, 3.6.1.12, 3.6.1.65
   H2O + dCDP => Phosphate + 2 H+ + dCMP  (cytosol)
   Genes: CP102279_1_1598

9. dCTP nucleotidohydrolase, EC 3.6.1.9, 3.6.1.12, 3.6.1.65
   H2O + dCTP => PPi + 2 H+ + dCMP  (cytosol)
   Genes: CP102279_1_1598

10. 2'-Deoxyguanosine 5'-triphosphate diphosphohydrolase, EC 3.6.1.23, 3.6.1.9
   H2O + dGTP => PPi + 2 H+ + dGMP  (cytosol)
   Genes: CP102279_1_1598

11. dUTP nucleotidohydrolase, EC 3.6.1.23, 3.6.1.9
   H2O + dUTP => PPi + 2 H+ + dUMP  (cytosol)
   Genes: CP102279_1_1598

12. XTP pyrophosphohydrolase, EC 3.6.1.23, 3.6.1.9
   H2O + XTP => PPi + 2 H+ + XMP  (cytosol)
   Genes: CP102279_1_1598

13. Deamino-NAD+ nucleotidohydrolase, EC 3.6.1.23, 3.6.1.9
   H2O + Deamido-NAD => 2 H+ + AMP + Nicotinate ribonucleotide  (cytosol)
   Genes: CP102279_1_1598

14. Dephospho-CoA nucleotidohydrolase, EC 3.6.1.23, 3.6.1.9
   H2O + Dephospho-CoA => 2 H+ + AMP + Phosphopantetheine  (cytosol)
   Genes: CP102279_1_1598

15. 2'-Deoxyinosine-5'-triphosphate pyrophosphohydrolase, EC 3.6.1.23, 3.6.1.9
   H2O + dITP => PPi + 2 H+ + dIMP  (cytosol)
   Genes: CP102279_1_1598

16. Dinucleotide nucleotidohydrolase, EC 3.6.1.23, 3.6.1.9
   H2O + Dinucleotide => 2 Mononucleotide  (cytosol)
   Genes: CP102279_1_1598

17. inosine triphosphate pyrophosphatase, EC 3.6.1.23, 3.6.1.9
   H2O + 6-Thioinosine-5'-triphosphate => PPi + H+ + 6-Thioinosine 5'-monophosphate  (cytosol)
   Genes: CP102279_1_1598

Subsystem: pyrimidine deoxyribonucleotides dephosphorylation